1_BLASTP (AuReMe/MeneVal): Phenylalanine metabolism
Organism: an organism or community that the file does not name
3 reactions and 2 genes.
The model file names no subsystems; reactions are grouped by the subsystem or pathway that their identifiers have in BiGG, VMH, KEGG or MetaCyc, so a group may be only a fragment of its pathway.

1. N-Benzoylglycine amidohydrolase
   hippurate + H2O → benzoate + glycine  (cytosol)
   Genes: c4924

2. Phenylpyruvate keto-enol-isomerase
   3-phenyl-2-oxopropanoate ⇌ enol-phenylpyruvate  (cytosol)

3. L-Phenylalanine,tetrahydrobiopterin:oxygen oxidoreductase
   a 4a-hydroxytetrahydropteridine → a 6,7-dihydropteridine + H2O  (cytosol)
   Genes: c0863

Genes: c4924, c0863